Pyrimidine synthesis in Staphylococcus aureus M1199
Subsystem of AGORA2 Staphylococcus aureus M1199, a genome-scale metabolic model of Staphylococcus aureus M1199, version 2.01. It holds 23 reactions and 14 genes.

reaction | equation | compartment | EC | gene rule | PMID
Carbamoyl-Phosphate Synthase (Glutamine-Hydrolysing) | 2 ATP + L-glutamine + Water + Bicarbonate -> 2 ADP + Carbamoyl phosphate + L-glutamate + 2 proton + hydrogenphosphate | cytosol | 6.3.5.5 | 1158475.3.2256_4.peg or 1158475.3.2257_1.peg | -
aspartate carbamoyltransferase | L-aspartate + Carbamoyl phosphate -> N-Carbamoyl-L-aspartate + proton + hydrogenphosphate | cytosol | 2.1.3.2 | 1158475.3.2254_5.peg | -
Dihydroorotase | (S)-dihydroorotate + Water <-> N-Carbamoyl-L-aspartate + proton | cytosol | 3.5.2.3 | 1158475.3.2255_6.peg | -
CTP Synthase (Glutamine) | ATP + L-glutamine + Water + UTP -> ADP + CTP + L-glutamate + 2 proton + hydrogenphosphate | cytosol | 6.3.4.2 | 1158475.3.441_19.peg | -
dihydoorotic acid dehydrogenase (quinone8) | (S)-dihydroorotate + Ubiquinone-8 -> Orotate + Ubiquinol-8 | cytosol | 1.3.5.2 | 1158475.3.968_12.peg | -
Orotidine-5-phosphate pyrophosphate phosphoribosyltransferase | Orotate + 5-Phospho-alpha-D-ribose 1-diphosphate -> Orotidine 5-phosphate + Diphosphate | cytosol | 2.4.2.10 | 1158475.3.2259_13.peg | -
Orotidine-5-Phosphate Decarboxylase | proton + Orotidine 5-phosphate -> Carbon dioxide + UMP | cytosol | 4.1.1.23 | 1158475.3.2258_14.peg | -
dihydroorotic acid (menaquinone-8) | (S)-dihydroorotate + Menaquinone 8 -> Menaquinol 8 + Orotate | cytosol | 1.3.5.2 | 1158475.3.968_12.peg | -
Uridine Kinase (ATP:Uridine) | ATP + Uridine -> ADP + proton + UMP | cytosol | 2.7.1.213, 2.7.1.48 | U75_RS17580 | -
cytidine kinase (dCTP:Cytidine) | Cytidine + dCTP -> CMP + dCDP + proton | cytosol | 2.7.1.48 | U75_RS17580 | -
cytidine kinase (dUTP:Cytidine) | Cytidine + dUTP -> CMP + dUDP + proton | cytosol | 2.7.1.48 | U75_RS17580 | -
cytidine kinase (dATP:Cytidine) | Cytidine + dATP -> CMP + dADP + proton | cytosol | 2.7.1.48 | U75_RS17580 | -
cytidine kinase (dGTP:Cytidine) | Cytidine + dGTP -> CMP + dGDP + proton | cytosol | 2.7.1.48 | U75_RS17580 | -
cytidine kinase (dTTP:Cytidine) | Cytidine + dTTP -> CMP + dTDP + proton | cytosol | 2.7.1.48 | U75_RS17580 | -
uridine kinase (GTP:Uridine) | GTP + Uridine -> GDP + proton + UMP | cytosol | 2.7.1.48 | U75_RS17580 | -
uridine kinase (ITP:Uridine) | ITP(3-) + Uridine -> proton + IDP(3-) + UMP | cytosol | 2.7.1.48 | U75_RS17580 | -
uridine kinase (UTP:Uridine) | Uridine + UTP -> proton + UDP + UMP | cytosol | 2.7.1.48 | U75_RS17580 | -
uridine kinase (dCTP:Uridine) | dCTP + Uridine -> dCDP + proton + UMP | cytosol | 2.7.1.48 | U75_RS17580 | -
uridine kinase (dUTP:Uridine) | dUTP + Uridine -> dUDP + proton + UMP | cytosol | 2.7.1.48 | U75_RS17580 | -
uridine kinase (dATP:Uridine) | dATP + Uridine -> dADP + proton + UMP | cytosol | 2.7.1.48 | U75_RS17580 | -
uridine kinase (dGTP:Uridine) | dGTP + Uridine -> dGDP + proton + UMP | cytosol | 2.7.1.48 | U75_RS17580 | -
uridine kinase (dTTP:Uridine) | dTTP + Uridine -> dTDP + proton + UMP | cytosol | 2.7.1.48 | U75_RS17580 | -
yUMP synthetase | alpha-D-Ribose 5-phosphate + uracil <-> Water + Pseudouridine 5-phosphate | cytosol | 4.2.1.70 | (U75_RS15900 and U75_RS07305) or (U75_RS15530 and unknown gene and U75_RS17000 and unknown genes and U75_RS04585) | -

Genes: 1158475.3.2254_5.peg, 1158475.3.2256_4.peg, 1158475.3.2257_1.peg, 1158475.3.441_19.peg, 1158475.3.968_12.peg, 1158475.3.2255_6.peg, 1158475.3.2258_14.peg, 1158475.3.2259_13.peg, U75_RS17580, U75_RS15900, U75_RS07305, U75_RS15530, U75_RS17000, U75_RS04585